One subsystem of paer (cdanielmachado/carveme), a genome-scale metabolic model of Pseudomonas aeruginosa PAO1: 4 reactions and 6 genes.
The model file names no subsystems; reactions are grouped by the subsystem or pathway that their identifiers have in BiGG, VMH, KEGG or MetaCyc, so a group may be only a fragment of its pathway.

reaction | equation | compartment | EC | gene rule | PMID
Adenosine 5'-phosphosulfate reductase; | Adenosine 5'-phosphosulfate + Reduced thioredoxin -> AMP + 2 H+ + Sulfite + Oxidized thioredoxin | cytosol | 1.8.4.10 | cysH [PA1756] | -
Sulfite reductase (NADPH2) | 5 H+ + 3 NADPH + Sulfite -> 3 H2O + Hydrogen sulfide + 3 NADP+ | cytosol | 1.8.1.2 | PA3435 or (cysI [PA1838] and PA4513) | -
FMNH2 dependent monooxygenase | Reduced FMN + O2 + Taurine -> Aminoacetaldehyde + FMN + H+ + H2O + Sulfite | cytosol | - | PA3444 | -
Aminoacetaldehyde oxidation | Aminoacetaldehyde + H2O + NAD+ -> Glycine + 2 H+ + NADH | cytosol | - | PA3606 | -

Subsystem: Sulfur metabolism